# Biotin metabolism - Streptococcus suis 05ZYH33 (serotype 2)
KEGG pathway ssu00780
Organism: Streptococcus suis 05ZYH33 (serotype 2) (Prokaryotes > Bacteria > Bacilli > Streptococcus)
Projected from a reference pathway through KEGG orthologs, so not all of it need apply to this organism.
Class: Metabolism > Metabolism of cofactors and vitamins

[Pimeloyl-ACP biosynthesis, BioC-BioH pathway, malonyl-ACP => pimeloyl-ACP (module M00572, partly present)]
Step 1: Malonyl-[acyl-carrier protein] => Malonyl-[acp] methyl ester. Reaction R09543. No gene is listed for this step.
Step 2: Malonyl-[acp] methyl ester => 3-Ketoglutaryl-[acp] methyl ester. Malonyl-[acp] methyl ester + Malonyl-[acyl-carrier protein] <=> 3-Ketoglutaryl-[acp] methyl ester + CO2 + Acyl-carrier protein (R10115, EC 2.3.1.179). Catalysed by 3-oxoacyl-[acyl-carrier-protein] synthase II: SSU05_1802.
Step 3: 3-Ketoglutaryl-[acp] methyl ester => 3-Hydroxyglutaryl-[acp] methyl ester. 3-Ketoglutaryl-[acp] methyl ester + NADPH + H+ <=> 3-Hydroxyglutaryl-[acp] methyl ester + NADP+ (R10116, EC 1.1.1.100). Catalysed by 3-oxoacyl-[acyl-carrier protein] reductase: SSU05_1587, SSU05_1803.
Step 4: 3-Hydroxyglutaryl-[acp] methyl ester => Enoylglutaryl-[acp] methyl ester. 3-Hydroxyglutaryl-[acp] methyl ester <=> Enoylglutaryl-[acp] methyl ester + H2O (R10117, EC 4.2.1.59). Catalysed by 3-hydroxyacyl-[acyl-carrier-protein] dehydratase: SSU05_1800.
Step 5: Enoylglutaryl-[acp] methyl ester => Glutaryl-[acp] methyl ester. Reaction R10118. No gene is listed for this step.
Step 6: Glutaryl-[acp] methyl ester => 3-Ketopimeloyl-[acp] methyl ester. Glutaryl-[acp] methyl ester + Malonyl-[acyl-carrier protein] <=> 3-Ketopimeloyl-[acp] methyl ester + CO2 + Acyl-carrier protein (R10119, EC 2.3.1.179). Catalysed by 3-oxoacyl-[acyl-carrier-protein] synthase II: SSU05_1802.
Step 7: 3-Ketopimeloyl-[acp] methyl ester => 3-Hydroxypimeloyl-[acp] methyl ester. 3-Ketopimeloyl-[acp] methyl ester + NADPH + H+ <=> 3-Hydroxypimeloyl-[acp] methyl ester + NADP+ (R10120, EC 1.1.1.100). Catalysed by 3-oxoacyl-[acyl-carrier protein] reductase: SSU05_1587, SSU05_1803.
Step 8: 3-Hydroxypimeloyl-[acp] methyl ester => Enoylpimeloyl-[acp] methyl ester. 3-Hydroxypimeloyl-[acp] methyl ester <=> Enoylpimeloyl-[acp] methyl ester + H2O (R10121, EC 4.2.1.59). Catalysed by 3-hydroxyacyl-[acyl-carrier-protein] dehydratase: SSU05_1800.
Step 9: Enoylpimeloyl-[acp] methyl ester => Pimeloyl-[acyl-carrier protein] methyl ester. Reaction R10122. No gene is listed for this step.
Step 10: Pimeloyl-[acyl-carrier protein] methyl ester => Pimeloyl-[acyl-carrier protein]. Reaction R09725. No gene is listed for this step.

[Further reactions]
- Biotin => Biotinyl-5'-AMP. ATP + Biotin <=> Diphosphate + Biotinyl-5'-AMP (R01074, EC 6.3.4.15). Catalysed by BirA family transcriptional regulator, biotin operon repressor / biotin---[acetyl-CoA-carboxylase] ligase: SSU05_1625.
- Biotinyl-5'-AMP => Holo-[carboxylase]. Biotinyl-5'-AMP + Apo-[carboxylase] <=> AMP + Holo-[carboxylase] (R05145, EC 6.3.4.15). Catalysed by BirA family transcriptional regulator, biotin operon repressor / biotin---[acetyl-CoA-carboxylase] ligase: SSU05_1625.
